One subsystem of GCA_900200035.1 (dienerlab/2026_strain_course), a genome-scale metabolic model of an organism or community that the file does not name: 7 reactions and 3 genes.

reaction | equation | compartment | EC | gene rule | PMID
ATP:L-xylulose 1-phosphotransferase | ATP + L-Lyxulose → H+ + ADP + L-Xylulose 1-phosphate | cytosol | 2.7.1.5 | FZTC01000006_1_44 | -
L-xylulose 1-phosphate glycolaldehyde-lyase (glycerone-phosphate-forming) | L-Xylulose 1-phosphate ⇌ Glycerone-phosphate + Glycolaldehyde | cytosol | 4.1.2.19 | FZTC01000006_1_42 | -
L-Rhamnulose-1-phosphate lactaldehyde-lyase | L-Rhamnulose 1-phosphate ⇌ Glycerone-phosphate + L-Lactaldehyde | cytosol | 4.1.2.19 | FZTC01000006_1_42 | -
L-Rhamnose ketol-isomerase | L-Rhamnose ⇌ L-Rhamnulose | cytosol | 5.3.1.14 | FZTC01000006_1_43 | -
ATP:L-rhamnulose 1-phosphotransferase | ATP + L-Rhamnulose → H+ + ADP + L-Rhamnulose 1-phosphate | cytosol | 2.7.1.5 | FZTC01000006_1_44 | -
L-Rhamnose ketol-isomerase | beta-L-Rhamnose ⇌ L-Rhamnulose | cytosol | 5.3.1.14 | FZTC01000006_1_43 | -
L-Rhamnose ketol-isomerase | alpha-L-Rhamnose ⇌ L-Rhamnulose | cytosol | 5.3.1.14 | FZTC01000006_1_43 | -

Genes: FZTC01000006_1_42, FZTC01000006_1_44, FZTC01000006_1_43

Subsystem: L-rhamnose degradation I